Arginine and proline metabolism in Yarrowia lipolytica
Subsystem of Genome-scale model of Yarrowia lipolytica W29 (yhong075-sketch/iyali26_gem), a genome-scale metabolic model of Yarrowia lipolytica. It holds 31 reactions and 36 genes.

1. amidase (R144), EC 3.5.1.4, 6.3.5.7
   H2O + 4-guanidinobutanamide → ammonium + 4-guanidinobutanoic acid + H+_p+1  (cytoplasm)
   Genes: (COBRAProtein165 [YALI1E14619g] and YALI1_E41276g [YALI1E41276g] and YALI1_F21875g [YALI1F21875g]) or COBRAProtein168 [YALI1F30703g]

2. allophanate hydrolase (R140), EC 3.5.1.54
   H+_p+1 + H2O + urea-1-carboxylic acid → 2 ammonium + 2 CO2  (cytoplasm)
   Genes: YALI1_B19217g [YALI1B19217g] or COBRAProtein153 [YALI1E08620g] or YALI1_E41754g [YALI1E41754g]

3. argininosuccinate lyase (R152), EC 4.3.2.1
   (N(omega)-L-arginino)succinic acid + H+_p+1 ⇌ fumarate + L-arginine  (cytoplasm)
   Genes: YALI1_D34865g [YALI1D34865g]

4. arginase (R151), EC 3.5.3.1
   H2O + L-arginine → urea + ornithine  (cytoplasm)
   Genes: COBRAProtein173 [YALI1E08937g]

5. urea carboxylase (R784), EC 6.3.4.6
   ATP + bicarbonate + urea → phosphate + ADP + urea-1-carboxylic acid  (cytoplasm)
   Genes: YALI1_B19217g [YALI1B19217g] or COBRAProtein153 [YALI1E08620g] or YALI1_E41754g [YALI1E41754g]

6. ornithine carbamoyltransferase (R607), EC 2.1.3.3
   ornithine + carbamoyl phosphate → H+_p+1 + phosphate + L-citrulline  (cytoplasm)
   Genes: YALI1_D18130g [YALI1D18130g]

7. arginine-specific carbamoyl-phosphate synthase (glutamine-hydrolysing) (R190), EC 6.3.5.5, 3.5.1.2, 6.3.4.16
   H2O + L-glutamine + 2 ATP + bicarbonate + H+_p+1 → phosphate + L-glutamate + 2 ADP + carbamoyl phosphate  (cytoplasm)
   Genes: YALI1_C33005g [YALI1C33005g] or COBRAProtein182 [YALI1D09420g] or COBRAProtein183 [YALI1E11768g]

8. glutamate 5-kinase (R327), EC 2.7.2.11
   L-glutamate + ATP → ADP + L-gamma-glutamyl phosphate + 2 H+_p+1  (cytoplasm)
   Genes: YALI1_A20176g [YALI1A20176g]

9. glutamate-5-semialdehyde dehydrogenase (R332), EC 1.2.1.41
   3 H+_p+1 + NADPH + L-gamma-glutamyl phosphate → phosphate + NADP(+)_C21H28N7O17P3 + L-glutamic 5-semialdehyde  (cytoplasm)
   Genes: COBRAProtein366 [YALI1E35815g]

10. L-glutamate 5-semialdehyde dehydratase (R1210)
   L-glutamic 5-semialdehyde ⇌ H+_p+1 + H2O + 1-pyrroline-5-carboxylate  (cytoplasm)

11. L-hydroxyproline reductase (NADP) (R509), EC 1.5.1.2
   4 H+_p+1 + NADPH + 1-pyrroline-3-hydroxy-5-carboxylic acid → NADP(+)_C21H28N7O17P3 + L-proline + H2O  (cytoplasm)
   Genes: YALI1_B18955g [YALI1B18955g]

12. ornithine decarboxylase (R608), EC 4.1.1.17
   H+_p+1 + ornithine → CO2 + putrescine  (cytoplasm)
   Genes: YALI1_B15015g [YALI1B15015g]

13. pyrroline-5-carboxylate reductase (R689), EC 1.5.1.2
   2 H+_p+1 + NADPH + 1-pyrroline-5-carboxylate → NADP(+)_C21H28N7O17P3 + L-proline  (cytoplasm)
   Genes: YALI1_B18955g [YALI1B18955g]

14. L-Glutamate 5-semialdehyde:NAD+ oxidoreductase (R1931), EC 1.5.1.12, 1.2.1.88
   H2O + NAD + L-glutamic 5-semialdehyde → L-glutamate + NADH  (cytoplasm)
   Genes: YALI1_B12993g [YALI1B12993g]

15. argininosuccinate synthase (R153), EC 6.3.4.5
   ATP + L-aspartate + L-citrulline ⇌ AMP + diphosphate + (N(omega)-L-arginino)succinic acid  (cytoplasm)
   Genes: YALI1_D17462g [YALI1D17462g]

16. ornithine transaminase (R610), EC 2.6.1.13
   2-oxoglutarate + ornithine → L-glutamate + L-glutamic 5-semialdehyde + H+_p+1  (cytoplasm)
   Genes: YALI1_C05908g [YALI1C05908g]

17. Aminobutyraldehyde dehydrogenase (R146), EC 1.2.1.3, 1.2.1.-, 1.2.1.19
   H2O + NAD + 4-aminobutanal → NADH + gamma-aminobutyrate + H+_p+1  (mitochondria)
   Genes: YALI1_C04093g [YALI1C04093g] or YALI1_D10197g [YALI1D10197g] or COBRAProtein147 [YALI1E00588g] or YALI1_F06858g [YALI1F06858g]

18. acteylornithine transaminase (R96), EC 2.6.1.11
   L-glutamate + 2-acetamido-5-oxopentanoate + H+_p+1 → 2-oxoglutarate + N(2)-acetyl-L-ornithine  (mitochondria)
   Genes: COBRAProtein98 [YALI1D29419g]

19. L-erythro-4-hydroxyglutamate:2-oxoglutarate aminotransferase (R507), EC 2.6.1.23, 2.6.1.1
   2-oxoglutarate + erythro-4-hydroxy-L-glutamic acid → L-glutamate + 4-hydroxy-2-oxoglutarate + 2 H+_p+1  (mitochondria)
   Genes: YALI1_B03198g [YALI1B03198g] or YALI1_F36966g [YALI1F36966g]

20. L-1-pyrroline-3-hydroxy-5-carboxylate dehydrogenase (R500), EC 1.2.1.88
   2 H2O + NAD + 1-pyrroline-3-hydroxy-5-carboxylic acid + H+_p+1 → NADH + erythro-4-hydroxy-L-glutamic acid  (mitochondria)
   Genes: YALI1_B12993g [YALI1B12993g]

21. L-4-hydroxyglutamate semialdehyde dehydrogenase (R501), EC 1.5.1.12, 1.2.1.88
   H2O + NAD + L-4-hydroxyglutamic semialdehyde ⇌ NADH + erythro-4-hydroxy-L-glutamic acid  (mitochondria)
   Genes: YALI1_B12993g [YALI1B12993g]

22. ornithine transacetylase (R609), EC 2.3.1.35, 2.3.1.1
   L-glutamate + N(2)-acetyl-L-ornithine + H+_p+1 → N-acetyl-L-glutamate + ornithine  (mitochondria)
   Genes: COBRAProtein499 [YALI1E16002g]

23. acetylglutamate kinase (R93), EC 2.7.2.8
   ATP + N-acetyl-L-glutamate → ADP + N-acetyl-L-gamma-glutamyl phosphate  (mitochondria)
   Genes: YALI1_B22853g [YALI1B22853g]

24. N-acetyl-g-glutamyl-phosphate reductase (R560), EC 1.2.1.38
   NADPH + N-acetyl-L-gamma-glutamyl phosphate → phosphate + NADP(+)_C21H28N7O17P3 + 2-acetamido-5-oxopentanoate  (mitochondria)
   Genes: YALI1_B22853g [YALI1B22853g]

25. N-acteylglutamate synthase (R562), EC 2.3.1.1, 2.3.1.35
   L-glutamate + acetyl-CoA → CoA + N-acetyl-L-glutamate  (mitochondria)
   Genes: COBRAProtein498 [YALI1B21356g] or COBRAProtein499 [YALI1E16002g]

26. L-erythro-4-hydroxyglutamate:2-oxoglutarate aminotransferase (R506), EC 2.6.1.23, 2.6.1.1
   2-oxoglutarate + erythro-4-hydroxy-L-glutamic acid → L-glutamate + 4-hydroxy-2-oxoglutarate + 2 H+_p+1  (cytoplasm)
   Genes: YALI1_B03198g [YALI1B03198g] or YALI1_F36966g [YALI1F36966g]

27. L-erythro-4-hydroxyglutamate:2-oxoglutarate aminotransferase (R508), EC 2.6.1.23, 2.6.1.1
   2-oxoglutarate + erythro-4-hydroxy-L-glutamic acid → L-glutamate + 4-hydroxy-2-oxoglutarate + 2 H+_p+1  (peroxisome)
   Genes: YALI1_B03198g [YALI1B03198g] or YALI1_F36966g [YALI1F36966g]

28. proline oxidase (NAD) (R672), EC 1.5.99.8, 1.5.5.2
   FAD + L-proline → 1-pyrroline-5-carboxylate + FADH2 + H+_p+1  (mitochondria)
   Genes: YALI1_B12966g [YALI1B12966g]

29. spermine synthase (R729), EC 2.5.1.16
   S-adenosylmethioninamine + spermidine → H+_p+1 + 5'-S-methyl-5'-thioadenosine + spermine  (cytoplasm)
   Genes: YALI1_E05701g [YALI1E05701g] or YALI1_E39295g [YALI1E39295g]

30. 4-aminobutanal:NAD+ 1-oxidoreductase; 4-aminobutyraldehyde:NAD+ oxidoreductase (R2064)
   H2O + NAD + 4-Aminobutyraldehyde → NADH + 4-Aminobutanoate + 2 H+_p+1  (cytoplasm)
   Genes: YALI1_B02194g [YALI1B02194g] or YALI1_C04093g [YALI1C04093g] or COBRAProtein147 [YALI1E00588g] or YALI1_F31215g [YALI1F31215g]

31. Agmatine amidinohydrolase (R2183), EC 3.5.3.1, 3.5.3.11
   H2O + Agmatine → urea + putrescine  (cytoplasm)
   Genes: YALI1_E05074g [YALI1E05074g]